Path2Models BMID000000141433: Histidine metabolism
Organism: Streptococcus suis (strain BM407)
11 reactions and 4 genes.
The model assigns no subsystems; reactions are grouped by the KEGG pathway of their KEGG reaction, so a group may be only a fragment of its pathway. Arrows are two-way because the pipeline did not curate directions.

- 3-(imidazol-4-yl)-2-oxopropyl phosphate(2-) + L-glutamate ⇌ L-histidinol phosphate(1-) + 2-oxoglutarate in the intracellular. 5-Amino-2-oxopentanoate:2-oxoglutarate aminotransferase (EC 2.6.1.9), encoded by SSUBM407_RS05665 [SSUBM407_1070] or MetaCyc_GJD0_1138_MONOMER. KEGG R03243.
- L-histidinol(1+) + phosphate ⇌ L-histidinol phosphate(1-) + H2O in the intracellular. L-Histidinol-phosphate phosphohydrolase (EC 3.1.3.15), no gene assigned. KEGG R03013.
- H(+) + S-adenosyl-L-homocysteine + N(pros)-methyl-L-histidine ⇌ L-histidine zwitterion + S-adenosyl-L-methionine in the intracellular. S-adenosyl-L-methionine:L-histidine N-methyltransferase (EC 2.1.1.-), encoded by rlmD [SSUBM407_0384] or SSUBM407_RS04410 [SSUBM407_0830]. KEGG R01159.
- H2O + L-histidinal + NAD(+) ⇌ 2 H(+) + NADH(2-) + L-histidine zwitterion in the intracellular. L-histidinal:NAD+ oxidoreductase (EC 1.1.1.23), no gene assigned. KEGG R01163.
- H(+) + NADH(2-) + L-histidinal ⇌ L-histidinol(1+) + NAD(+) in the intracellular. L-Histidinol:NAD+ oxidoreductase (EC 1.1.1.23), no gene assigned. KEGG R03012.
- ATP + 5-phosphoribosyl diphosphate ⇌ diphosphate(3-) + 1-(5-phospho-D-ribosyl)-ATP in the intracellular. 1-(5-phospho-D-ribosyl)-ATP:diphosphate phospho-alpha-D-ribosyl-transferase (EC 2.4.2.17), no gene assigned. KEGG R01071.
- H(+) + diphosphate(3-) + 1-(5-phosphoribosyl)-5'-AMP ⇌ 1-(5-phospho-D-ribosyl)-ATP + H2O in the intracellular. Phosphoribosyl-ATP pyrophosphohydrolase (EC 3.6.1.31), no gene assigned. KEGG R04035.
- 1-(5-phospho-D-ribosyl)-5-[(5-phospho-D-ribosylamino)methylideneamino]imidazole-4-carboxamide(4-) ⇌ 1-(5-phosphoribosyl)-5'-AMP + H2O in the intracellular. 1-(5-phospho-D-ribosyl)-AMP 1,6-hydrolase (EC 3.5.4.19), no gene assigned. KEGG R04037.
- 1-(5-phospho-D-ribosyl)-5-[(5-phospho-D-ribosylamino)methylideneamino]imidazole-4-carboxamide(4-) ⇌ 5-[(5-phospho-1-deoxy-D-ribulos-1-ylimino)methylamino]-1-(5-phospho-D-ribosyl)imidazole-4-carboxamide in the intracellular. N-(5'-Phospho-D-ribosylformimino)-5-amino-1- (5''-phospho-D-ribosyl)-4-imidazolecarboxamide ketol-isomerase (EC 5.3.1.16), no gene assigned. KEGG R04640.
- H(+) + D-erythro-1-(imidazol-4-yl)glycerol 3-phosphate(2-) + 5-amino-1-(5-phospho-D-ribosyl)imidazole-4-carboxamide(2-) + L-glutamate ⇌ 5-[(5-phospho-1-deoxy-D-ribulos-1-ylimino)methylamino]-1-(5-phospho-D-ribosyl)imidazole-4-carboxamide + L-glutamine zwitterion in the intracellular. R04558 (EC 2.4.2.-, 4.1.3.-), no gene assigned. KEGG R04558.
- 3-(imidazol-4-yl)-2-oxopropyl phosphate(2-) + H2O ⇌ D-erythro-1-(imidazol-4-yl)glycerol 3-phosphate(2-) in the intracellular. D-erythro-1-(Imidazol-4-yl)glycerol 3-phosphate hydro-lyase (EC 4.2.1.19), no gene assigned. KEGG R03457.

Genes: SSUBM407_RS05665, MetaCyc_GJD0_1138_MONOMER, rlmD, SSUBM407_RS04410